# Cardiolipin Biosynthesis CL(18:1(11Z)/20:4(5Z,8Z,11Z,14Z)/18:1(9Z)/22:5(7Z,10Z,13Z,16Z,19Z)) (SMP0028727, PW029604)

Organism: Homo sapiens
Category: Metabolic

## Summary
Cardiolipin (CL) is an important component of the inner mitochondrial membrane where it constitutes about 20% of the total lipid composition. It is essential for the optimal function of numerous enzymes that are involved in mitochondrial energy metabolism. (Wikipedia) Cardiolipin biosynthesis occurs mainly in the mitochondria, but there also exists an alternative synthesis route for CDP-diacylglycerol that takes place in the endoplasmic reticulum. This second route may supplement this pathway. All membrane-localized enzymes are coloured dark green in the image. First, dihydroxyacetone phosphate (or glycerone phosphate) from glycolysis is used by the cytosolic enzyme glycerol-3-phosphate dehydrogenase [NAD(+)] to synthesize sn-glycerol 3-phosphate. Second, the mitochondrial outer membrane enzyme glycerol-3-phosphate acyltransferase esterifies an acyl-group to the sn-1 position of sn-glycerol 3-phosphate to form 1-acyl-sn-glycerol 3-phosphate (lysophosphatidic acid or LPA). Third, the enzyme 1-acyl-sn-glycerol-3-phosphate acyltransferase converts LPA into phosphatidic acid (PA or 1,2-diacyl-sn-glycerol 3-phosphate) by esterifying an acyl-group to the sn-2 position of the glycerol backbone. PA is then transferred to the inner mitochondrial membrane to continue cardiolipin synthesis. Fourth, magnesium-dependent phosphatidate cytidylyltransferase catalyzes the conversion of PA into CDP-diacylglycerol. Fifth, CDP-diacylglycerol--glycerol-3-phosphate 3-phosphatidyltransferase synthesizes phosphatidylglycerophosphate (PGP). Sixth, phosphatidylglycerophosphatase and protein-tyrosine phosphatase dephosphorylates PGP to form phosphatidylglycerol (PG). Last, cardiolipin synthase catalyzes the synthesis of cardiolipin by transferring a phosphatidyl group from a second CDP-diacylglycerol to PG. It requires a divalent metal cation cofactor.

## Proteins
Phosphatidate cytidylyltransferase 2 (CDS2, O95674); Cardiolipin synthase (CRLS1, Q9UJA2); CDP-diacylglycerol--glycerol-3-phosphate 3-phosphatidyltransferase, mitochondrial (PGS1, Q32NB8); Glycerol-3-phosphate acyltransferase 1, mitochondrial (GPAM, Q9HCL2); Glycerol-3-phosphate dehydrogenase [NAD(+)], cytoplasmic (GPD1, P21695); Phosphatidylglycerophosphatase and protein-tyrosine phosphatase 1 (PTPMT1, Q8WUK0); 1-acyl-sn-glycerol-3-phosphate acyltransferase epsilon (AGPAT5, Q9NUQ2)

## Metabolites
Arachidonyl-CoA; CDP-DG(18:1(11Z)/20:4(5Z,8Z,11Z,14Z)); CDP-DG(18:1(9Z)/22:5(7Z,10Z,13Z,16Z,19Z)); CL(18:1(11Z)/20:4(5Z,8Z,11Z,14Z)/18:1(9Z)/22:5(7Z,10Z,13Z,16Z,19Z)); Coenzyme A; Cytidine monophosphate; Cytidine triphosphate; Dihydroxyacetone phosphate; Glycerol 3-phosphate; Hydrogen Ion; LPA(18:1(11Z)/0:0); NAD; NADH; PA(18:1(11Z)/20:4(5Z,8Z,11Z,14Z)); PG(18:1(11Z)/20:4(5Z,8Z,11Z,14Z)); PGP(18:1(11Z)/20:4(5Z,8Z,11Z,14Z)); Phosphate; Pyrophosphate; Water; cis-Vaccenoyl-CoA

## Reactions and transport
1. NADH + Dihydroxyacetone phosphate + Hydrogen Ion => NAD + Glycerol 3-phosphate; catalysed by Glycerol-3-phosphate dehydrogenase [NAD(+)], cytoplasmic (GPD1)
2. Glycerol 3-phosphate + cis-Vaccenoyl-CoA => Coenzyme A + LPA(18:1(11Z)/0:0); catalysed by Glycerol-3-phosphate acyltransferase 1, mitochondrial (GPAM)
3. Arachidonyl-CoA + LPA(18:1(11Z)/0:0) => Coenzyme A + PA(18:1(11Z)/20:4(5Z,8Z,11Z,14Z)); catalysed by 1-acyl-sn-glycerol-3-phosphate acyltransferase epsilon (AGPAT5)
4. Cytidine triphosphate + PA(18:1(11Z)/20:4(5Z,8Z,11Z,14Z)) => CDP-DG(18:1(11Z)/20:4(5Z,8Z,11Z,14Z)) + Pyrophosphate; catalysed by Phosphatidate cytidylyltransferase 2 (CDS2); EC 2.7.7.41
5. CDP-DG(18:1(11Z)/20:4(5Z,8Z,11Z,14Z)) + Glycerol 3-phosphate => Cytidine monophosphate + PGP(18:1(11Z)/20:4(5Z,8Z,11Z,14Z)); catalysed by CDP-diacylglycerol--glycerol-3-phosphate 3-phosphatidyltransferase, mitochondrial (PGS1); EC 2.7.8.5
6. Water + PGP(18:1(11Z)/20:4(5Z,8Z,11Z,14Z)) => PG(18:1(11Z)/20:4(5Z,8Z,11Z,14Z)) + Phosphate; catalysed by Phosphatidylglycerophosphatase and protein-tyrosine phosphatase 1 (PTPMT1)
7. PG(18:1(11Z)/20:4(5Z,8Z,11Z,14Z)) + CDP-DG(18:1(9Z)/22:5(7Z,10Z,13Z,16Z,19Z)) => Cytidine monophosphate + CL(18:1(11Z)/20:4(5Z,8Z,11Z,14Z)/18:1(9Z)/22:5(7Z,10Z,13Z,16Z,19Z)); catalysed by Cardiolipin synthase (CRLS1)

## Linked pathways
Glycolysis via Dihydroxyacetone phosphate

## References
PMID 16678169, PMID 21173190, PMID 22409430, PMID 18238778, PMID 16460752, PMID 24549054, PMID 7772607, PMID 14702039, PMID 17974005